# Phenylalanine, tyrosine and tryptophan biosynthesis - Aquimarina sp. TRL1
KEGG pathway aqr00400
Organism: Aquimarina sp. TRL1 (Prokaryotes > Bacteria > Bacteroidota > Aquimarina)
Derived from the reference map by orthology, which does not show that the pathway is active here.
Only part of this genome's gene assignments is listed here.
Class: Metabolism > Amino acid metabolism

## Reactions
* 2-Dehydro-3-deoxy-D-arabino-heptonate 7-phosphate => 3-Dehydroquinate. 2-Dehydro-3-deoxy-D-arabino-heptonate 7-phosphate <=> 3-Dehydroquinate + Orthophosphate (R03083, EC 4.2.3.4). Catalysed by 3-dehydroquinate synthase: aroB (HN014_16735).
* 3-Dehydroquinate <=> 3-Dehydroshikimate. 3-Dehydroquinate <=> 3-Dehydroshikimate + H2O (R03084, EC 4.2.1.10). Catalysed by 3-dehydroquinate dehydratase II: aroQ (HN014_17175).
* 5-O-(1-Carboxyvinyl)-3-phosphoshikimate => Chorismate. 5-O-(1-Carboxyvinyl)-3-phosphoshikimate <=> Chorismate + Orthophosphate (R01714, EC 4.2.3.5). Catalysed by chorismate synthase: aroC (HN014_17070).
* 1-(2-Carboxyphenylamino)-1-deoxy-D-ribulose 5-phosphate <=> Indoleglycerol phosphate. 1-(2-Carboxyphenylamino)-1-deoxy-D-ribulose 5-phosphate <=> Indoleglycerol phosphate + CO2 + H2O (R03508, EC 4.1.1.48). Catalysed by indole-3-glycerol phosphate synthase: trpC (HN014_00535).
* Phenylpyruvate <=> L-Phenylalanine. L-Phenylalanine + 2-Oxoglutarate <=> Phenylpyruvate + L-Glutamate (R00694, EC 2.6.1.1, 2.6.1.9). Catalysed by aspartate aminotransferase: HN014_11160, HN014_11625; histidinol-phosphate aminotransferase: hisC (HN014_16870).
* 3-(4-Hydroxyphenyl)pyruvate <=> L-Tyrosine. L-Tyrosine + 2-Oxoglutarate <=> 3-(4-Hydroxyphenyl)pyruvate + L-Glutamate (R00734, EC 2.6.1.1, 2.6.1.9). Catalysed by aspartate aminotransferase: HN014_11160, HN014_11625; histidinol-phosphate aminotransferase: hisC.

## Modules complete in this genome
* Tryptophan biosynthesis, chorismate => tryptophan (M00023)
